A KEGG organism pathway
Organism: Corynebacterium canis (Prokaryotes > Bacteria > Actinomycetota > Corynebacterium) (part 4 of 6)
Projected from a reference pathway through KEGG orthologs, so not all of it need apply to this organism.

[Reaction sequence 49 (genes listed for only part of it)]
1) D-Glucose 1-phosphate <=> ADP-glucose. ATP + D-Glucose 1-phosphate <=> Diphosphate + ADP-glucose (R00948, EC 2.7.7.27). Catalysed by glucose-1-phosphate adenylyltransferase: glgC (CCANI_05235).
2) ADP-glucose <=> Amylose. Reaction R02421. No gene is listed for this step.
3) Amylose <=> Starch (R02110, EC 2.4.1.18). Catalysed by 1,4-alpha-glucan branching enzyme: glgB (CCANI_05780).
4) Starch <=> Maltodextrin. Starch + n H2O <=> (n+1) Maltodextrin (R11261, EC 3.2.1.68). Catalysed by isoamylase: glgX (CCANI_09390), iam (CCANI_11675).
5) Maltodextrin <=> 1-alpha-D-[(1->4)-alpha-D-Glucosyl](n-1)-alpha-D-glucopyranoside. Reaction R01824. No gene is listed for this step.
6) 1-alpha-D-[(1->4)-alpha-D-Glucosyl](n-1)-alpha-D-glucopyranoside <=> alpha,alpha-Trehalose. 1-alpha-D-[(1->4)-alpha-D-Glucosyl](n-1)-alpha-D-glucopyranoside + H2O <=> alpha,alpha-Trehalose + Maltodextrin (R11256, EC 3.2.1.141). Catalysed by maltooligosyltrehalose trehalohydrolase: treZ (CCANI_09435).

[Reaction sequence 50]
1) Acetyl-CoA <=> Malonyl-CoA. ATP + Acetyl-CoA + HCO3- <=> ADP + Orthophosphate + Malonyl-CoA (R00742, EC 6.4.1.2). Catalysed by acetyl-CoA/propionyl-CoA/long-chain acyl-CoA carboxylase, biotin carboxylase, biotin carboxyl carrier protein: accC.
2) Malonyl-CoA <=> Malonyl-[acyl-carrier protein]. Malonyl-CoA + Acyl-carrier protein <=> CoA + Malonyl-[acyl-carrier protein] (R01626, EC 2.3.1.-). Catalysed by fatty acid synthase, bacteria type: fabF1, fabF2.
3) From the substrate of step 1: Acetyl-CoA <=> Acetyl-[acyl-carrier protein]. Acetyl-CoA + Acyl-carrier protein <=> CoA + Acetyl-[acyl-carrier protein] (R01624, EC 2.3.1.-). Catalysed by fatty acid synthase, bacteria type: fabF1, fabF2.
4) Acetyl-[acyl-carrier protein] + Malonyl-[acyl-carrier protein] <=> Acetoacetyl-[acp]. Reaction R04355 (fabF1, fabF2), as in step 1 of reaction sequence 1.

[Reaction sequence 51]
1) Chorismate <=> Prephenate (R01715, EC 5.4.99.5). Catalysed by chorismate mutase: CCANI_03935.
2) Prephenate <=> Phenylpyruvate. Prephenate <=> Phenylpyruvate + H2O + CO2 (R01373, EC 4.2.1.51). Catalysed by prephenate dehydratase: pheA (CCANI_13190).
3) Phenylpyruvate <=> L-Phenylalanine. L-Phenylalanine + 2-Oxoglutarate <=> Phenylpyruvate + L-Glutamate (R00694, EC 2.6.1.9). Catalysed by histidinol-phosphate aminotransferase: pat, hisC, cobD.

[Reaction sequence 52]
1) Chorismate <=> Prephenate. Reaction R01715 (CCANI_03935), as in step 1 of reaction sequence 51.
2) Prephenate <=> 3-(4-Hydroxyphenyl)pyruvate. Prephenate + NAD+ <=> 3-(4-Hydroxyphenyl)pyruvate + CO2 + NADH + H+ (R01728, EC 1.3.1.12). Catalysed by prephenate dehydrogenase: CCANI_00460.
3) 3-(4-Hydroxyphenyl)pyruvate <=> L-Tyrosine. L-Tyrosine + 2-Oxoglutarate <=> 3-(4-Hydroxyphenyl)pyruvate + L-Glutamate (R00734, EC 2.6.1.9). Catalysed by histidinol-phosphate aminotransferase: pat, hisC, cobD.

[Reaction sequence 53 (genes listed for only part of it)]
1) L-Glutamate <=> 4-Aminobutanoate. Reaction R00261. No gene is listed for this step.
2) 4-Aminobutanoate <=> Succinate semialdehyde. 4-Aminobutanoate + 2-Oxoglutarate <=> Succinate semialdehyde + L-Glutamate (R01648, EC 2.6.1.19). Catalysed by 4-aminobutyrate aminotransferase / (S)-3-amino-2-methylpropionate transaminase / 5-aminovalerate transaminase: gabT (CCANI_10825).
3) Succinate semialdehyde <=> Succinate. Succinate semialdehyde + NAD+ + H2O <=> Succinate + NADH + H+ (R00713, EC 1.2.1.16). Catalysed by succinate-semialdehyde dehydrogenase / glutarate-semialdehyde dehydrogenase: gabD1 (CCANI_00170), davD1 (CCANI_03925), gabD2 (CCANI_10820). Alternatively: Succinate semialdehyde + NADP+ + H2O <=> Succinate + NADPH + H+ (R00714, EC 1.2.1.16, 1.2.1.79). Catalysed by succinate-semialdehyde dehydrogenase / glutarate-semialdehyde dehydrogenase: gabD1, davD1, gabD2.

[Reaction sequence 54 (genes listed for only part of it)]
1) L-Methionine <=> S-Adenosyl-L-methionine. Orthophosphate + Diphosphate + S-Adenosyl-L-methionine <=> ATP + L-Methionine + H2O (R00177, EC 2.5.1.6). Catalysed by S-adenosylmethionine synthetase: metK (CCANI_07705).
2) S-Adenosyl-L-methionine <=> S-Adenosyl-L-homocysteine. S-Adenosyl-L-methionine + DNA cytosine <=> S-Adenosyl-L-homocysteine + 5-Methylcytosine in DNA (R04858, EC 2.1.1.37). Catalysed by DNA (cytosine-5)-methyltransferase 1: aplIM (CCANI_05400).
3) S-Adenosyl-L-homocysteine <=> L-Homocysteine. S-Adenosyl-L-homocysteine + H2O <=> Adenosine + L-Homocysteine (R00192, EC 3.13.2.1). Catalysed by adenosylhomocysteinase: ahcY (CCANI_03230).
4) L-Serine + L-Homocysteine <=> L-Cystathionine. Reaction R01290. No gene is listed for this step.

[Reaction sequence 55 (genes listed for only part of it)]
1) UMP <=> UDP. ATP + UMP <=> ADP + UDP (R00158, EC 2.7.4.22). Catalysed by uridylate kinase: pyrH (CCANI_08980).
2) UDP <=> UTP. ATP + UDP <=> ADP + UTP (R00156, EC 2.7.4.6). Catalysed by nucleoside-diphosphate kinase: ndk.
3) UTP <=> CTP. Reaction R00571 or R00573. No gene is listed for this step.
4) CTP <=> CDP. ATP + CDP <=> ADP + CTP (R00570, EC 2.7.4.6). Catalysed by nucleoside-diphosphate kinase: ndk.

[Reaction sequence 56 (genes listed for only part of it)]
1) Tetrahydrofolate <=> 5,10-Methylenetetrahydrofolate. 5,10-Methylenetetrahydrofolate + Glycine + H2O <=> Tetrahydrofolate + L-Serine (R00945, EC 2.1.2.1). Catalysed by glycine hydroxymethyltransferase: glyA1 (CCANI_04690).
2) 5,10-Methylenetetrahydrofolate <=> 5,10-Methenyltetrahydrofolate. 5,10-Methylenetetrahydrofolate + NADP+ <=> 5,10-Methenyltetrahydrofolate + NADPH (R01220, EC 1.5.1.5). Catalysed by methylenetetrahydrofolate dehydrogenase (NADP+) / methenyltetrahydrofolate cyclohydrolase: folD (CCANI_02510).
3) 5,10-Methenyltetrahydrofolate <=> 10-Formyltetrahydrofolate. 5,10-Methenyltetrahydrofolate + H2O <=> 10-Formyltetrahydrofolate + H+ (R01655, EC 3.5.4.9). Catalysed by methylenetetrahydrofolate dehydrogenase (NADP+) / methenyltetrahydrofolate cyclohydrolase: folD.
4) 10-Formyltetrahydrofolate <=> Tetrahydrofolate. Reaction R00943. No gene is listed for this step.

[Reaction sequence 57 (genes listed for only part of it)]
1) L-Valine <=> 3-Methyl-2-oxobutanoic acid. Reaction R01214 (ilvE), as in step 5 of reaction sequence 6.
2) 3-Methyl-2-oxobutanoic acid <=> 2-Dehydropantoate. Reaction R01226. No gene is listed for this step.
3) 2-Dehydropantoate <=> (R)-Pantoate. (R)-Pantoate + NADP+ <=> 2-Dehydropantoate + NADPH + H+ (R02472, EC 1.1.1.169). Catalysed by 2-dehydropantoate 2-reductase: CCANI_04970.
4) New starting compound: L-Aspartate <=> beta-Alanine. Reaction R00489. No gene is listed for this step.
5) (R)-Pantoate + beta-Alanine <=> Pantothenate. ATP + (R)-Pantoate + beta-Alanine <=> AMP + Diphosphate + Pantothenate (R02473, EC 6.3.2.1). Catalysed by pantoate--beta-alanine ligase: panC (CCANI_12255).

[Reaction sequence 58 (genes listed for only part of it)]
1) Pimeloyl-[acyl-carrier protein] <=> 8-Amino-7-oxononanoate. Reaction R10124. No gene is listed for this step.
2) New starting compound: Pimeloyl-CoA <=> 8-Amino-7-oxononanoate. Reaction R03210. No gene is listed for this step.
3) 8-Amino-7-oxononanoate <=> 7,8-Diaminononanoate. S-Adenosyl-L-methionine + 8-Amino-7-oxononanoate <=> S-Adenosyl-4-methylthio-2-oxobutanoate + 7,8-Diaminononanoate (R03231, EC 2.6.1.62). Catalysed by adenosylmethionine---8-amino-7-oxononanoate aminotransferase: bioA (CCANI_06740).
4) 7,8-Diaminononanoate <=> Dethiobiotin. ATP + 7,8-Diaminononanoate + CO2 <=> ADP + Orthophosphate + Dethiobiotin (R03182, EC 6.3.3.3). Catalysed by dethiobiotin synthetase: bioD (CCANI_06745).
5) Dethiobiotin <=> Biotin. Dethiobiotin + Sulfur donor + 2 S-Adenosyl-L-methionine + 2 e- + 2 H+ <=> Biotin + 2 L-Methionine + 2 5'-Deoxyadenosine (R01078, EC 2.8.1.6). Catalysed by biotin synthase: bioB (CCANI_09375).

[Reaction sequence 59 (genes listed for only part of it)]
1) Sulfate <=> Adenylyl sulfate. ATP + Sulfate <=> Diphosphate + Adenylyl sulfate (R00529, EC 2.7.7.4). Catalysed by sulfate adenylyltransferase subunit 1: cysNC (CCANI_05940); sulfate adenylyltransferase subunit 2: cysD (CCANI_05935).
2) Adenylyl sulfate <=> 3'-Phosphoadenylyl sulfate. Reaction R00509. No gene is listed for this step.
3) 3'-Phosphoadenylyl sulfate <=> Sulfite. Thioredoxin + 3'-Phosphoadenylyl sulfate <=> Thioredoxin disulfide + Sulfite + Adenosine 3',5'-bisphosphate (R02021, EC 1.8.4.8). Catalysed by phosphoadenosine phosphosulfate reductase: cysH (CCANI_05930).
4) Sulfite <=> Hydrogen sulfide. Hydrogen sulfide + 6 Oxidized ferredoxin + 3 H2O <=> Sulfite + 6 Reduced ferredoxin + 6 H+ (R00859, EC 1.8.7.1). Catalysed by sulfite reductase (ferredoxin): sir (CCANI_05920).

[Reaction sequence 60 (genes listed for only part of it)]
1) Nitrate <=> Nitrite. Nitrite + Acceptor + H2O <=> Nitrate + Reduced acceptor (R00798, EC 1.7.99.-). Catalysed by nitrate reductase / nitrite oxidoreductase, alpha subunit: narG (CCANI_05605); nitrate reductase / nitrite oxidoreductase, beta subunit: narH (CCANI_05600); nitrate reductase gamma subunit: narX2 (CCANI_05590).
2) Nitrite <=> Nitric oxide. Nitric oxide + H2O + Ferricytochrome c <=> Nitrite + Ferrocytochrome c + H+ (R00783, EC 1.7.2.1). Catalysed by nitrite reductase (NO-forming): aniA (CCANI_05630). Alternatively: Nitric oxide + H2O + Oxidized azurin <=> Nitrite + Reduced azurin + H+ (R00785, EC 1.7.2.1). Catalysed by nitrite reductase (NO-forming): aniA.
3) Nitric oxide <=> Nitrous oxide. Reaction R00294. No gene is listed for this step.
4) Nitrous oxide <=> Nitrogen. Reaction R02804. No gene is listed for this step.

[Reaction sequence 61 (genes listed for only part of it)]
1) Pyruvate <=> (R)-2-Methylmalate. Reaction R07399. No gene is listed for this step.
2) (R)-2-Methylmalate <=> 2-Methylmaleate. (R)-2-Methylmalate <=> 2-Methylmaleate + H2O (R03896, EC 4.2.1.35). Catalysed by 3-isopropylmalate/(R)-2-methylmalate dehydratase large subunit: leuC; 3-isopropylmalate/(R)-2-methylmalate dehydratase small subunit: leuD.
3) 2-Methylmaleate <=> D-erythro-3-Methylmalate. 2-Methylmaleate + H2O <=> D-erythro-3-Methylmalate (R03898, EC 4.2.1.35). Catalysed by 3-isopropylmalate/(R)-2-methylmalate dehydratase large subunit: leuC; 3-isopropylmalate/(R)-2-methylmalate dehydratase small subunit: leuD.
4) D-erythro-3-Methylmalate <=> 2-Oxobutanoate. 2-Oxobutanoate + CO2 + NADH + H+ <=> D-erythro-3-Methylmalate + NAD+ (R00994, EC 1.1.1.85). Catalysed by 3-isopropylmalate dehydrogenase: leuB.

[Reaction sequence 62 (genes listed for only part of it)]
1) 5-(2-Hydroxyethyl)-4-methylthiazole <=> 4-Methyl-5-(2-phosphooxyethyl)thiazole. Reaction R04448. No gene is listed for this step.
2) New starting compound: 4-Amino-5-hydroxymethyl-2-methylpyrimidine <=> 4-Amino-2-methyl-5-(phosphooxymethyl)pyrimidine. ATP + 4-Amino-5-hydroxymethyl-2-methylpyrimidine <=> ADP + 4-Amino-2-methyl-5-(phosphooxymethyl)pyrimidine (R03471, EC 2.7.1.49). Catalysed by hydroxymethylpyrimidine/phosphomethylpyrimidine kinase: thiD.
3) 4-Amino-2-methyl-5-(phosphooxymethyl)pyrimidine <=> 4-Amino-5-hydroxymethyl-2-methylpyrimidine diphosphate. Reaction R04509 (thiD), as in step 7 of reaction sequence 48.
4) 4-Amino-5-hydroxymethyl-2-methylpyrimidine diphosphate + 4-Methyl-5-(2-phosphooxyethyl)thiazole <=> Thiamin monophosphate. 4-Amino-5-hydroxymethyl-2-methylpyrimidine diphosphate + 4-Methyl-5-(2-phosphooxyethyl)thiazole <=> Diphosphate + Thiamin monophosphate (R03223, EC 2.5.1.3). Catalysed by thiamine-phosphate pyrophosphorylase: thiE.

[Reaction sequence 63 (genes listed for only part of it)]
1) Triacylglycerol <=> 1,2-Diacyl-sn-glycerol. Triacylglycerol + H2O <=> 1,2-Diacyl-sn-glycerol + Fatty acid (R02250, EC 3.1.1.3). Catalysed by triacylglycerol lipase: estB (CCANI_11980).
2) 1,2-Diacyl-sn-glycerol <=> 1-Acylglycerol. 1,2-Diacyl-sn-glycerol + H2O <=> 1-Acylglycerol + Fatty acid (R02687, EC 3.1.1.3). Catalysed by triacylglycerol lipase: estB.
3) 1-Acylglycerol <=> Glycerol. Reaction R01351. No gene is listed for this step.

[Reaction sequence 64]
1) Starch <=> D-Glucose 1-phosphate. Starch + Orthophosphate <=> Amylose + D-Glucose 1-phosphate (R02111, EC 2.4.1.1). Catalysed by glycogen phosphorylase: malP (CCANI_09280); 4-alpha-glucanotransferase: malQ (CCANI_10325).
2) D-Glucose 1-phosphate <=> D-Glucose 6-phosphate (R08639, EC 5.4.2.2). Catalysed by phosphoglucomutase: pgm.

[Reaction sequence 65 (genes listed for only part of it)]
1) Lycopene <=> gamma-Carotene (R05341, EC 5.5.1.19). Catalysed by lycopene beta-cyclase: crtL (CCANI_07425).
2) gamma-Carotene <=> beta-Carotene (R03824, EC 5.5.1.19). Catalysed by lycopene beta-cyclase: crtL.
3) beta-Carotene => beta-Cryptoxanthin. Reaction R07558. No gene is listed for this step.
4) beta-Cryptoxanthin => Zeaxanthin. Reaction R07559. No gene is listed for this step.

[Further reactions]
3-Oxohexanoyl-CoA <=> Butanoyl-CoA + Acetyl-CoA. Acetyl-CoA + Butanoyl-CoA <=> CoA + 3-Oxohexanoyl-CoA (R01177, EC 2.3.1.9). Catalysed by acetyl-CoA C-acetyltransferase: CCANI_01585.
Acetoacetyl-CoA <=> Acetyl-CoA. 2 Acetyl-CoA <=> CoA + Acetoacetyl-CoA (R00238, EC 2.3.1.9). Catalysed by acetyl-CoA C-acetyltransferase: CCANI_01585.
Malonyl-CoA <=> 3,5,7,9,11,13,15-Heptaoxo-hexadecanoyl-[acp]. 8 Malonyl-CoA + Acyl-carrier protein <=> 3,5,7,9,11,13,15-Heptaoxo-hexadecanoyl-[acp] + 8 CO2 + 8 CoA (R09258, EC 2.3.1.-). Catalysed by minimal PKS acyl carrier protein: CCANI_10135.
3,5,7,9,11,13,15-Heptaoxo-hexadecanoyl-[acp] <=> 7,9,12-Octaketide intermediate 1 (R09259). Catalysed by minimal PKS acyl carrier protein: CCANI_10135.
Malonamoyl-[acyl-carrier protein] + Malonyl-CoA <=> 18-Carbamoyl-3,5,7,9,11,13,15,17-octaoxooctadecanoyl-[acp]. Malonamoyl-[acyl-carrier protein] + 8 Malonyl-CoA <=> 18-Carbamoyl-3,5,7,9,11,13,15,17-octaoxooctadecanoyl-[acp] + 8 CO2 + 8 CoA (R11516, EC 2.3.1.260). Catalysed by minimal PKS acyl carrier protein: CCANI_10135.
Malonyl-CoA <=> 3,5,7,9,11,13,15,17,19-Nonaoxo-eicosanoyl-[acp]. 10 Malonyl-CoA + Acyl-carrier protein <=> 3,5,7,9,11,13,15,17,19-Nonaoxo-eicosanoyl-[acp] + 10 CO2 + 10 CoA (R06643, EC 2.3.1.235, 2.3.1.-). Catalysed by minimal PKS acyl carrier protein: CCANI_10135.
(2S)-Ethylmalonyl-CoA <=> (2R)-Ethylmalonyl-CoA (R09979, EC 5.1.99.1). Catalysed by methylmalonyl-CoA/ethylmalonyl-CoA epimerase: CCANI_05760.
2-Oxoglutarate <=> L-Glutamate. L-Glutamate + NADP+ + H2O <=> 2-Oxoglutarate + Ammonia + NADPH + H+ (R00248, EC 1.4.1.4). Catalysed by glutamate dehydrogenase (NADP+): gdhA (CCANI_09245).
D-Erythrose 4-phosphate + Glycerone phosphate <=> Sedoheptulose 1,7-bisphosphate. Sedoheptulose 1,7-bisphosphate <=> Glycerone phosphate + D-Erythrose 4-phosphate (R01829, EC 4.1.2.13). Catalysed by fructose-bisphosphate aldolase, class II: fba.
S-Adenosylmethioninamine <=> 5'-Methylthioadenosine. S-Adenosylmethioninamine + Putrescine <=> 5'-Methylthioadenosine + Spermidine (R01920, EC 2.5.1.16). Catalysed by spermidine synthase: speE (CCANI_05260).
5'-Methylthioadenosine <=> 5-Methylthio-D-ribose. 5'-Methylthioadenosine + H2O <=> Adenine + 5-Methylthio-D-ribose (R01401, EC 3.2.2.9). Catalysed by adenosylhomocysteine nucleosidase: mtnN (CCANI_12775).
5'-Methylthioadenosine <=> S-Methyl-5-thio-D-ribose 1-phosphate. 5'-Methylthioadenosine + Orthophosphate <=> Adenine + S-Methyl-5-thio-D-ribose 1-phosphate (R01402, EC 2.4.2.28). Catalysed by purine-nucleoside/S-methyl-5'-thioadenosine phosphorylase / adenosine deaminase: yfiH (CCANI_09635).
Sirohydrochlorin <=> Cobalt-sirohydrochlorin. Sirohydrochlorin + Cobalt ion <=> Cobalt-sirohydrochlorin + 2 H+ (R05807, EC 4.99.1.3). Catalysed by sirohydrochlorin cobaltochelatase: CCANI_05945.
Cobalt-sirohydrochlorin <=> Cobalt-factor III. Cobalt-sirohydrochlorin + S-Adenosyl-L-methionine <=> Cobalt-factor III + S-Adenosyl-L-homocysteine (R05808, EC 2.1.1.151). Catalysed by precorrin-2 C20-methyltransferase / precorrin-3B C17-methyltransferase: cobI2.
Cobalt-precorrin 4 <=> Cobalt-precorrin 5A. Cobalt-precorrin 4 + S-Adenosyl-L-methionine <=> Cobalt-precorrin 5A + S-Adenosyl-L-homocysteine (R05810, EC 2.1.1.271). Catalysed by precorrin-4/cobalt-precorrin-4 C11-methyltransferase: cobM.
Cobalt-precorrin 6 <=> Cobalt-dihydro-precorrin 6. Cobalt-precorrin 6 + NADH + H+ <=> Cobalt-dihydro-precorrin 6 + NAD+ (R05812, EC 1.3.1.106). Catalysed by precorrin-6A/cobalt-precorrin-6A reductase: cobK.
Cobalt-dihydro-precorrin 6 <=> Cobalt-precorrin 7. Cobalt-dihydro-precorrin 6 + S-Adenosyl-L-methionine <=> Cobalt-precorrin 7 + S-Adenosyl-L-homocysteine + CO2 (R07774, EC 2.1.1.196). Catalysed by precorrin-6B C5,15-methyltransferase / cobalt-precorrin-6B C5,C15-methyltransferase: cobL.
Cobalt-precorrin 7 <=> Cobalt-precorrin 8. Cobalt-precorrin 7 + S-Adenosyl-L-methionine <=> Cobalt-precorrin 8 + S-Adenosyl-L-homocysteine (R07775, EC 2.1.1.289). Catalysed by precorrin-6B C5,15-methyltransferase / cobalt-precorrin-6B C5,C15-methyltransferase: cobL.
Cobalt-precorrin 8 <=> Cobyrinate (R05814, EC 5.4.99.60). Catalysed by precorrin-8X/cobalt-precorrin-8 methylmutase: cobH.
Cobyrinate <=> Cob(II)yrinate a,c diamide. Cobyrinate + 2 L-Glutamine + 2 ATP + 2 H2O <=> Cob(II)yrinate a,c diamide + 2 L-Glutamate + 2 ADP + 2 Orthophosphate (R05815, EC 6.3.5.11). Catalysed by cobyrinic acid a,c-diamide synthase: cobB1.
Dolichyl phosphate D-mannose + [Protein]-L-serine <=> (Man)1 (Ser/Thr)1. Dolichyl phosphate D-mannose + [Protein]-L-serine <=> Dolichyl phosphate + G13027 (R07620, EC 2.4.1.109). Catalysed by dolichyl-phosphate-mannose-protein mannosyltransferase: pmt (CCANI_04260).
5-Aminopentanoate <=> 5-Oxopentanoate. 5-Aminopentanoate + 2-Oxoglutarate <=> 5-Oxopentanoate + L-Glutamate (R02274, EC 2.6.1.48). Catalysed by 4-aminobutyrate aminotransferase / (S)-3-amino-2-methylpropionate transaminase / 5-aminovalerate transaminase: gabT.
5-Oxopentanoate <=> Glutarate. 5-Oxopentanoate + NAD+ + H2O <=> Glutarate + NADH + H+ (R02401, EC 1.2.1.20). Catalysed by succinate-semialdehyde dehydrogenase / glutarate-semialdehyde dehydrogenase: gabD1, davD1, gabD2.
Glutaryl-CoA <=> Crotonoyl-CoA. Glutaryl-CoA + Electron-transferring flavoprotein <=> Crotonoyl-CoA + Reduced electron-transferring flavoprotein + CO2 (R02488, EC 1.3.8.6). Catalysed by glutaryl-CoA dehydrogenase: mmgC (CCANI_01615).
D-Glycerate <=> 2-Phospho-D-glycerate. D-Glycerate + ATP <=> 2-Phospho-D-glycerate + ADP (R08572, EC 2.7.1.165). Catalysed by glycerate 2-kinase: garK1 (CCANI_04095), glxK (CCANI_09255), garK2 (CCANI_10980).
Glycine <=> Ammonia. Glycine + Tetrahydrofolate + NAD+ <=> 5,10-Methylenetetrahydrofolate + Ammonia + CO2 + NADH + H+ (R01221, EC 1.4.1.27). Catalysed by dihydrolipoyl dehydrogenase: lpd.
3-Ketoglutaryl-[acp] methyl ester <=> 3-Hydroxyglutaryl-[acp] methyl ester. 3-Ketoglutaryl-[acp] methyl ester + NADPH + H+ <=> 3-Hydroxyglutaryl-[acp] methyl ester + NADP+ (R10116, EC 1.1.1.100). Catalysed by 3-oxoacyl-[acyl-carrier protein] reductase: fabG2, fabG3.
3-Ketopimeloyl-[acp] methyl ester <=> 3-Hydroxypimeloyl-[acp] methyl ester. 3-Ketopimeloyl-[acp] methyl ester + NADPH + H+ <=> 3-Hydroxypimeloyl-[acp] methyl ester + NADP+ (R10120, EC 1.1.1.100). Catalysed by 3-oxoacyl-[acyl-carrier protein] reductase: fabG2, fabG3.
Guanosine <=> alpha-D-Ribose 1-phosphate. Guanosine + Orthophosphate <=> Guanine + alpha-D-Ribose 1-phosphate (R02147, EC 2.4.2.1). Catalysed by purine-nucleoside phosphorylase: deoD (CCANI_03625); purine-nucleoside/S-methyl-5'-thioadenosine phosphorylase / adenosine deaminase: yfiH.
2-Methoxy-6-all-trans-polyprenyl-1,4-benzoquinol <=> 5-Methoxy-2-methyl-3-(all-trans-polyprenyl)benzene-1,4-diol. S-Adenosyl-L-methionine + 2-Methoxy-6-all-trans-polyprenyl-1,4-benzoquinol <=> S-Adenosyl-L-homocysteine + 5-Methoxy-2-methyl-3-(all-trans-polyprenyl)benzene-1,4-diol (R09737, EC 2.1.1.201). Catalysed by demethylmenaquinone methyltransferase / 2-methoxy-6-polyprenyl-1,4-benzoquinol methylase: ubiE1.
UDP-glucose <=> UDP-glucuronate. UDP-glucose + H2O + 2 NAD+ <=> UDP-glucuronate + 2 NADH + 2 H+ (R00286, EC 1.1.1.22). Catalysed by UDPglucose 6-dehydrogenase: tuaD (CCANI_09180).
Nicotinate D-ribonucleotide <=> Deamino-NAD+. ATP + Nicotinate D-ribonucleotide <=> Diphosphate + Deamino-NAD+ (R03005, EC 2.7.7.1, 2.7.7.18). Catalysed by nicotinate-nucleotide adenylyltransferase: nadD (CCANI_10695); HTH-type transcriptional regulator, transcriptional repressor of NAD biosynthesis genes: nadR (CCANI_01855).
Deamino-NAD+ <=> NAD+. ATP + Deamino-NAD+ + Ammonia <=> AMP + Diphosphate + NAD+ (R00189, EC 6.3.1.5). Catalysed by NAD+ synthase: nadE (CCANI_11475).
L-Leucine <=> 4-Methyl-2-oxopentanoate. L-Leucine + 2-Oxoglutarate <=> 4-Methyl-2-oxopentanoate + L-Glutamate (R01090, EC 2.6.1.42). Catalysed by branched-chain amino acid aminotransferase: ilvE.
Pyruvate <=> L-Alanine. L-Alanine + 2-Oxoglutarate <=> Pyruvate + L-Glutamate (R00258, EC 2.6.1.2). Catalysed by alanine-synthesizing transaminase: alaA (CCANI_12895).
Indoleglycerol phosphate <=> Indole. Indoleglycerol phosphate <=> Indole + D-Glyceraldehyde 3-phosphate (R02340, EC 4.2.1.20). Catalysed by tryptophan synthase alpha chain: trpA; tryptophan synthase beta chain: trpB1, trpB2.
Acetate <=> Acetyl-CoA. ATP + Acetate + CoA <=> AMP + Diphosphate + Acetyl-CoA (R00235, EC 6.2.1.1). Catalysed by acetyl-CoA synthetase: acsA (CCANI_01605).
5,10-Methylenetetrahydrofolate <=> 5-Methyltetrahydrofolate. 5-Methyltetrahydrofolate + NAD+ <=> 5,10-Methylenetetrahydrofolate + NADH + H+ (R07168, EC 1.5.1.54). Catalysed by methylenetetrahydrofolate reductase (NADH): metF (CCANI_09725).
2-Oxo-3-hydroxy-4-phosphobutanoate <=> O-Phospho-4-hydroxy-L-threonine. O-Phospho-4-hydroxy-L-threonine + 2-Oxoglutarate <=> 2-Oxo-3-hydroxy-4-phosphobutanoate + L-Glutamate (R05085, EC 2.6.1.52). Catalysed by phosphoserine aminotransferase: serC.
Adenosine <=> Inosine. Adenosine + H2O <=> Inosine + Ammonia (R01560, EC 3.5.4.4). Catalysed by adenosine deaminase: CCANI_02675; purine-nucleoside/S-methyl-5'-thioadenosine phosphorylase / adenosine deaminase: yfiH.
Inosine <=> Hypoxanthine. Inosine + Orthophosphate <=> Hypoxanthine + alpha-D-Ribose 1-phosphate (R01863, EC 2.4.2.1). Catalysed by purine-nucleoside phosphorylase: deoD; purine-nucleoside/S-methyl-5'-thioadenosine phosphorylase / adenosine deaminase: yfiH.
Thiamin monophosphate <=> Thiamine. Thiamin monophosphate + H2O <=> Thiamine + Orthophosphate (R02135, EC 3.1.3.100). Catalysed by ribosome biogenesis GTPase / thiamine phosphate phosphatase: rsgA (CCANI_03315).
L-Threonine <=> 2-Oxobutanoate. L-Threonine <=> 2-Oxobutanoate + Ammonia (R00996, EC 4.3.1.19). Catalysed by threonine dehydratase: ilvA (CCANI_09445).
S-Adenosyl-L-homocysteine <=> S-Ribosyl-L-homocysteine. S-Adenosyl-L-homocysteine + H2O <=> S-Ribosyl-L-homocysteine + Adenine (R00194, EC 3.2.2.9). Catalysed by adenosylhomocysteine nucleosidase: mtnN.
Ammonia <=> L-Glutamine. ATP + L-Glutamate + Ammonia <=> ADP + Orthophosphate + L-Glutamine (R00253, EC 6.3.1.2). Catalysed by glutamine synthetase: glnA1 (CCANI_09965), glnA2 (CCANI_10005).
(2R)-3-Sulfolactate <=> 3-Sulfopyruvate. (2R)-3-Sulfolactate + NAD+ <=> 3-Sulfopyruvate + NADH + H+ (R07136, EC 1.1.1.37). Catalysed by malate dehydrogenase: mdh.
3-Oxopropanoate <=> Acetyl-CoA. 3-Oxopropanoate + CoA + NAD+ <=> Acetyl-CoA + CO2 + NADH + H+ (R00705, EC 1.2.1.18, 1.2.1.27). Catalysed by malonate-semialdehyde dehydrogenase (acetylating) / methylmalonate-semialdehyde dehydrogenase: mmsA (CCANI_05375).
3-Oxopropanoate <=> Acetyl-CoA. 3-Oxopropanoate + CoA + NADP+ <=> Acetyl-CoA + CO2 + NADPH + H+ (R00706, EC 1.2.1.18). Catalysed by malonate-semialdehyde dehydrogenase (acetylating) / methylmalonate-semialdehyde dehydrogenase: mmsA.
O-Phospho-L-homoserine <=> L-Threonine. O-Phospho-L-homoserine + H2O <=> L-Threonine + Orthophosphate (R01466, EC 4.2.3.1). Catalysed by threonine synthase: thrC (CCANI_00135).
Ascorbate <=> L-Ascorbate 6-phosphate. Protein N(pi)-phospho-L-histidine + Ascorbate <=> Protein histidine + L-Ascorbate 6-phosphate (R07671, EC 2.7.1.194). Catalysed by ascorbate PTS system EIIA or EIIAB component: ulaC (CCANI_01920); ascorbate PTS system EIIC component: ulaA (CCANI_01925).
GTP <=> (8S)-3',8-Cyclo-7,8-dihydroguanosine 5'-triphosphate. GTP + S-Adenosyl-L-methionine + Reduced acceptor <=> (8S)-3',8-Cyclo-7,8-dihydroguanosine 5'-triphosphate + 5'-Deoxyadenosine + L-Methionine + Acceptor (R09394, EC 4.1.99.22). Catalysed by GTP 3',8-cyclase: moaA (CCANI_05660).
(8S)-3',8-Cyclo-7,8-dihydroguanosine 5'-triphosphate <=> Precursor Z. (8S)-3',8-Cyclo-7,8-dihydroguanosine 5'-triphosphate + H2O <=> Precursor Z + Diphosphate (R11372, EC 4.6.1.17). Catalysed by cyclic pyranopterin monophosphate synthase: moaC2 (CCANI_05640).
Adenylated molybdopterin <=> Molybdoenzyme molybdenum cofactor. Adenylated molybdopterin + Molybdate <=> Molybdoenzyme molybdenum cofactor + AMP + H2O (R09735, EC 2.10.1.1). Catalysed by molybdopterin molybdotransferase: moeA1 (CCANI_04065), moeA2 (CCANI_05645).
L-Serine <=> Pyruvate. L-Serine <=> Pyruvate + Ammonia (R00220, EC 4.3.1.19). Catalysed by threonine dehydratase: ilvA.
8-Amino-7-(carboxyamino)nonanoate <=> Dethiobiotin. 8-Amino-7-(carboxyamino)nonanoate + ATP <=> Dethiobiotin + ADP + Orthophosphate (R12934, EC 6.3.3.3). Catalysed by dethiobiotin synthetase: bioD.
L-Glutamate + L-Cysteine <=> gamma-L-Glutamyl-L-cysteine. ATP + L-Glutamate + L-Cysteine <=> ADP + Orthophosphate + gamma-L-Glutamyl-L-cysteine (R00894, EC 6.3.2.2). Catalysed by glutamate---cysteine ligase / carboxylate-amine ligase: ybdK (CCANI_12470).
1D-myo-Inositol 3-phosphate <=> myo-Inositol. 1D-myo-Inositol 3-phosphate + H2O <=> myo-Inositol + Orthophosphate (R01187, EC 3.1.3.25). Catalysed by myo-inositol-1(or 4)-monophosphatase: suhB2 (CCANI_08230), impA (CCANI_09320).
Dihydrolipoylprotein <=> Lipoylprotein. Dihydrolipoylprotein + NAD+ <=> Lipoylprotein + NADH + H+ (R03815, EC 1.8.1.4). Catalysed by dihydrolipoyl dehydrogenase: lpd.
1-Acyl-sn-glycerol 3-phosphate <=> Phosphatidate. Phosphatidate + CoA <=> 1-Acyl-sn-glycerol 3-phosphate + Acyl-CoA (R02241, EC 2.3.1.51). Catalysed by 1-acyl-sn-glycerol-3-phosphate acyltransferase: plsC1 (CCANI_09780).
1,2-Diacyl-sn-glycerol <=> Triacylglycerol. Triacylglycerol + CoA <=> 1,2-Diacyl-sn-glycerol + Acyl-CoA (R02251, EC 2.3.1.20). Catalysed by diacylglycerol O-acyltransferase / trehalose O-mycolyltransferase / mycolyltransferase Ag85: fbpC2.
(S)-1-Pyrroline-5-carboxylate <=> L-Proline. L-Proline + NAD+ <=> (S)-1-Pyrroline-5-carboxylate + NADH + H+ (R01248, EC 1.5.1.2). Catalysed by pyrroline-5-carboxylate reductase: proC.
delta-Carotene <=> alpha-Carotene (R06962, EC 5.5.1.19). Catalysed by lycopene beta-cyclase: crtL.
Phosphatidate <=> CDP-diacylglycerol. CTP + Phosphatidate <=> Diphosphate + CDP-diacylglycerol (R01799, EC 2.7.7.41). Catalysed by phosphatidate cytidylyltransferase: cdsA (CCANI_08970).
Fe-coproporphyrin III <=> Heme. Fe-coproporphyrin III + 2 S-Adenosyl-L-methionine <=> Heme + 2 CO2 + 2 5'-Deoxyadenosine + 2 L-Methionine (R12002, EC 1.3.98.6). Catalysed by AdoMet-dependent heme synthase: albA1 (CCANI_10895).
L-Arogenate <=> L-Phenylalanine. L-Arogenate <=> L-Phenylalanine + H2O + CO2 (R00691, EC 4.2.1.51). Catalysed by prephenate dehydratase: pheA.
Nitrate <=> Nitrite. Nitrate + Hydroquinone <=> Nitrite + Quinone + H2O (R09497, EC 1.7.5.1). Catalysed by nitrate reductase / nitrite oxidoreductase, alpha subunit: narG; nitrate reductase / nitrite oxidoreductase, beta subunit: narH; nitrate reductase gamma subunit: narX2.
UDP-alpha-D-galactose <=> UDP-alpha-D-galactofuranose (R00505, EC 5.4.99.9). Catalysed by UDP-galactopyranose mutase: glf (CCANI_13130).
Hexadecanoic acid <=> Palmitoyl-CoA. ATP + Hexadecanoic acid + CoA <=> AMP + Palmitoyl-CoA + Diphosphate (R01280, EC 6.2.1.3). Catalysed by long-chain-fatty-acid---CoA ligase: fadD (CCANI_01245), CCANI_10320, lcfB2 (CCANI_11870).
D-Ribose 5-phosphate <=> 5-Phospho-alpha-D-ribose 1-diphosphate. ATP + D-Ribose 5-phosphate <=> AMP + 5-Phospho-alpha-D-ribose 1-diphosphate (R01049, EC 2.7.6.1). Catalysed by ribose-phosphate pyrophosphokinase: prs (CCANI_04515).
D-Ribose 5-phosphate + D-Glyceraldehyde 3-phosphate + L-Glutamine <=> Pyridoxal phosphate. D-Ribose 5-phosphate + D-Glyceraldehyde 3-phosphate + L-Glutamine <=> Pyridoxal phosphate + L-Glutamate + 3 H2O + Orthophosphate (R10089, EC 4.3.3.6). Catalysed by pyridoxal 5'-phosphate synthase pdxS subunit: pdxS (CCANI_08050); pyridoxal 5'-phosphate synthase pdxT subunit: pdxT (CCANI_08035).

The pathway described above: Metabolic pathways - Corynebacterium canis
KEGG pathway ccaw01100
